Reactions with no subsystem in an organism or community that the file does not name (part 1 of 3)
Subsystem of Pseudomonas_E_sp__S3_bc03__testmultiplegenomes_RAST_fbamodel_SEED_model (TheMEMOLab/SalmonMicrobialGenomeAtlas_SMGA), a genome-scale metabolic model of an organism or community that the file does not name. It holds 348 reactions and 274 genes.

- FADH2 + Ubiquinone-8 -> FAD + H+ + Ubiquinol-8 in the cytosol_0. succinate dehyrdogenase, encoded by Pseudomonas_E_sp._S3_bc03__testmultiplegenomes.RAST.CDS.1029 or Pseudomonas_E_sp._S3_bc03__testmultiplegenomes.RAST.CDS.1028.
- Glycolate + Ubiquinone-8 -> Glyoxalate + Ubiquinol-8 in the cytosol_0. Glycolate oxidase, encoded by Pseudomonas_E_sp._S3_bc03__testmultiplegenomes.RAST.CDS.472 and Pseudomonas_E_sp._S3_bc03__testmultiplegenomes.RAST.CDS.474 and Pseudomonas_E_sp._S3_bc03__testmultiplegenomes.RAST.CDS.473.
- H2O + NAD + Glyoxalate <-> NADH + 2 H+ + Oxalate in the cytosol_0. aldehyde dehydrogenase (glyoxylate, NAD), encoded by Pseudomonas_E_sp._S3_bc03__testmultiplegenomes.RAST.CDS.969 or Pseudomonas_E_sp._S3_bc03__testmultiplegenomes.RAST.CDS.3599 or Pseudomonas_E_sp._S3_bc03__testmultiplegenomes.RAST.CDS.237 or Pseudomonas_E_sp._S3_bc03__testmultiplegenomes.RAST.CDS.682 or Pseudomonas_E_sp._S3_bc03__testmultiplegenomes.RAST.CDS.3168 or Pseudomonas_E_sp._S3_bc03__testmultiplegenomes.RAST.CDS.3538 or Pseudomonas_E_sp._S3_bc03__testmultiplegenomes.RAST.CDS.2974.
- NH3 + Glyoxalate -> H2O + Iminoglycine in the cytosol_0. RXN-13329, encoded by unknown gene.
- D-glucose-6-phosphate <-> D-fructose-6-phosphate in the cytosol_0. D glucose 6 phosphate aldose ketose isomerase (EC 5.3.1.9), encoded by Pseudomonas_E_sp._S3_bc03__testmultiplegenomes.RAST.CDS.3723.
- D-mannose-6-phosphate <-> D-fructose-6-phosphate in the cytosol_0. D mannose 6 phosphate aldose ketose isomerase (EC 5.3.1.8), encoded by Pseudomonas_E_sp._S3_bc03__testmultiplegenomes.RAST.CDS.1719 or Pseudomonas_E_sp._S3_bc03__testmultiplegenomes.RAST.CDS.2117 or Pseudomonas_E_sp._S3_bc03__testmultiplegenomes.RAST.CDS.2816.
- NAD + 3-Hydroxyisobutyrate <-> NADH + H+ + 3-Oxo-2-methylpropanoate in the cytosol_0. 3-Hydroxy-2-methylpropanoate:NAD+ oxidoreductase (EC 1.1.1.31), encoded by (Pseudomonas_E_sp._S3_bc03__testmultiplegenomes.RAST.CDS.4870 or Pseudomonas_E_sp._S3_bc03__testmultiplegenomes.RAST.CDS.2432 or Pseudomonas_E_sp._S3_bc03__testmultiplegenomes.RAST.CDS.873 or Pseudomonas_E_sp._S3_bc03__testmultiplegenomes.RAST.CDS.874) or Pseudomonas_E_sp._S3_bc03__testmultiplegenomes.RAST.CDS.1956.
- NAD + CoA + 3-Oxo-2-methylpropanoate <-> NADH + CO2 + Propionyl-CoA in the cytosol_0. 2-Methyl-3-oxopropanoate:NAD+ oxidoreductase (CoA-propanoylating) (EC 1.2.1.27), encoded by Pseudomonas_E_sp._S3_bc03__testmultiplegenomes.RAST.CDS.1957.
- NAD + Dihydrolipoamide <-> NADH + H+ + Lipoamide in the cytosol_0. Dihydrolipoamide:NAD+ oxidoreductase (EC 1.8.1.4), encoded by Pseudomonas_E_sp._S3_bc03__testmultiplegenomes.RAST.CDS.1023 or Pseudomonas_E_sp._S3_bc03__testmultiplegenomes.RAST.CDS.2827 or Pseudomonas_E_sp._S3_bc03__testmultiplegenomes.RAST.CDS.5346.
- NADP + Protein dithiol <-> NADPH + H+ + Protein disulfide in the cytosol_0. protein dithiol NADP plus oxidoreductase (EC 1.8.1.8), encoded by Pseudomonas_E_sp._S3_bc03__testmultiplegenomes.RAST.CDS.4817.
- NADP + H+ + Reducedferredoxin -> NADPH + Oxidizedferredoxin in the cytosol_0. Ferredoxin:NADP+ oxidoreductase (EC 1.18.1.2), encoded by Pseudomonas_E_sp._S3_bc03__testmultiplegenomes.RAST.CDS.1481 or Pseudomonas_E_sp._S3_bc03__testmultiplegenomes.RAST.CDS.3643.
- 2 H+ + 2 Reducedferredoxin <-> 2 Oxidizedferredoxin + H2 in the cytosol_0. hydrogen ferredoxin oxidoreductase (EC 1.12.7.2, 1.12.99.-), encoded by Pseudomonas_E_sp._S3_bc03__testmultiplegenomes.RAST.CDS.2886 or Pseudomonas_E_sp._S3_bc03__testmultiplegenomes.RAST.CDS.6077 or Pseudomonas_E_sp._S3_bc03__testmultiplegenomes.RAST.CDS.1907 or Pseudomonas_E_sp._S3_bc03__testmultiplegenomes.RAST.CDS.1908.
- ATP + CoA + fa6 -> PPi + AMP + fa6coa in the cytosol_0. FACOAL160(ISO) (EC 6.2.1.3), encoded by Pseudomonas_E_sp._S3_bc03__testmultiplegenomes.RAST.CDS.4529 or Pseudomonas_E_sp._S3_bc03__testmultiplegenomes.RAST.CDS.4257 or Pseudomonas_E_sp._S3_bc03__testmultiplegenomes.RAST.CDS.4256.
- Glycerol-3-phosphate + fa6coa -> CoA + 1-isohexadecanoyl-sn-glycerol 3-phosphate in the cytosol_0. isohexadecanoyl-glycerol-3-phosphate O-acyltransferase (EC 2.3.1.15), encoded by Pseudomonas_E_sp._S3_bc03__testmultiplegenomes.RAST.CDS.1576.
- CoA + Myristoyl-ACP <-> Myristoyl-CoA + ACP in the cytosol_0. Acyl carrier protein acetyltransferase, encoded by Pseudomonas_E_sp._S3_bc03__testmultiplegenomes.RAST.CDS.3202 or Pseudomonas_E_sp._S3_bc03__testmultiplegenomes.RAST.CDS.4580.
- H2O + Myristoyl-CoA -> CoA + H+ + Myristic acid in the cytosol_0. myristoyl CoA hydrolase (EC 3.1.2.2), encoded by Pseudomonas_E_sp._S3_bc03__testmultiplegenomes.RAST.CDS.3613.
- H2O + 2-Acyl-sn-glycero-3-phosphoethanolamine tetradecanoyl <-> H+ + Glycerophosphoethanolamine + Myristic acid in the cytosol_0. Lysophospholipase L2 (2-acylglycerophosphoethanolamine, n-C14:0) (EC 3.1.1.5), encoded by Pseudomonas_E_sp._S3_bc03__testmultiplegenomes.RAST.CDS.3118 or Pseudomonas_E_sp._S3_bc03__testmultiplegenomes.RAST.CDS.4255 or Pseudomonas_E_sp._S3_bc03__testmultiplegenomes.RAST.CDS.3117.
- H2O + 1-Acyl-sn-glycero-3-phosphoethanolamine hexadec-9-enoyl <-> H+ + Glycerophosphoethanolamine + hexadecenoate in the cytosol_0. Lysophospholipase L1 (2-acylglycerophosphoethanolamine, n-C16:1) (periplasm) (EC 3.1.1.5), encoded by Pseudomonas_E_sp._S3_bc03__testmultiplegenomes.RAST.CDS.4255 or Pseudomonas_E_sp._S3_bc03__testmultiplegenomes.RAST.CDS.3117 or Pseudomonas_E_sp._S3_bc03__testmultiplegenomes.RAST.CDS.3118.
- H2O + 2-Acyl-sn-glycero-3-phosphoethanolamine dodecanoyl <-> H+ + Glycerophosphoethanolamine + ddca in the cytosol_0. Lysophospholipase L2 (2-acylglycerophosphoethanolamine, n-C12:0) (EC 3.1.1.5), encoded by Pseudomonas_E_sp._S3_bc03__testmultiplegenomes.RAST.CDS.3117 or Pseudomonas_E_sp._S3_bc03__testmultiplegenomes.RAST.CDS.4255 or Pseudomonas_E_sp._S3_bc03__testmultiplegenomes.RAST.CDS.3118.
- H2O + 2-Acyl-sn-glycero-3-phosphoethanolamine (n-C16:0) <-> H+ + Palmitate + Glycerophosphoethanolamine in the cytosol_0. Lysophospholipase L2 (2-acylglycerophosphoethanolamine, n-C16:0) (EC 3.1.1.5), encoded by Pseudomonas_E_sp._S3_bc03__testmultiplegenomes.RAST.CDS.3118 or Pseudomonas_E_sp._S3_bc03__testmultiplegenomes.RAST.CDS.3117 or Pseudomonas_E_sp._S3_bc03__testmultiplegenomes.RAST.CDS.4255.
- H2O + 1-hexadecanoyl-sn-glycerol 3-phosphate <-> 2 H+ + Glycerol-3-phosphate + Palmitate in the cytosol_0. Lysophospholipase L1 (2-acylglycerophosphotidate, n-C16:0) (periplasm) (EC 3.1.1.5), encoded by Pseudomonas_E_sp._S3_bc03__testmultiplegenomes.RAST.CDS.3118 or Pseudomonas_E_sp._S3_bc03__testmultiplegenomes.RAST.CDS.4255 or Pseudomonas_E_sp._S3_bc03__testmultiplegenomes.RAST.CDS.3117.
- Glycerol-3-phosphate + Menaquinone 8 -> Glycerone-phosphate + Menaquinol 8 in the cytosol_0. glycerol-3-phosphate dehydrogenase (menaquinone-8) (EC 1.1.99.5), encoded by Pseudomonas_E_sp._S3_bc03__testmultiplegenomes.RAST.CDS.4062 or Pseudomonas_E_sp._S3_bc03__testmultiplegenomes.RAST.CDS.1940.
- Fumarate + Menaquinol 8 <-> Succinate + Menaquinone 8 in the cytosol_0. fumarate reductase (EC 1.3.99.1), encoded by Pseudomonas_E_sp._S3_bc03__testmultiplegenomes.RAST.CDS.1029 and Pseudomonas_E_sp._S3_bc03__testmultiplegenomes.RAST.CDS.1028.
- Fumarate + 2-Demethylmenaquinol 8 <-> Succinate + 2-Demethylmenaquinone 8 in the cytosol_0. fumarate reductase (EC 1.3.99.1), encoded by Pseudomonas_E_sp._S3_bc03__testmultiplegenomes.RAST.CDS.1029 and Pseudomonas_E_sp._S3_bc03__testmultiplegenomes.RAST.CDS.1028.
- NADH + H+ + 2-Demethylmenaquinone 8 -> NAD + 2-Demethylmenaquinol 8 in the cytosol_0. quinone reductase (EC 1.6.5.2, 1.6.5.3), encoded by Pseudomonas_E_sp._S3_bc03__testmultiplegenomes.RAST.CDS.3704 or Pseudomonas_E_sp._S3_bc03__testmultiplegenomes.RAST.CDS.303.
- Glycolate + 2-Demethylmenaquinone 8 -> Glyoxalate + 2-Demethylmenaquinol 8 in the cytosol_0. Glycolate oxidase, encoded by Pseudomonas_E_sp._S3_bc03__testmultiplegenomes.RAST.CDS.474 and Pseudomonas_E_sp._S3_bc03__testmultiplegenomes.RAST.CDS.472 and Pseudomonas_E_sp._S3_bc03__testmultiplegenomes.RAST.CDS.473.
- 2-Demethylmenaquinone 8 + S-Adenosyl-L-methionine -> S-Adenosyl-homocysteine + Menaquinone 8 + H+ in the cytosol_0. S-adenosylmethione:2-demethylmenaquinone methyltransferase, encoded by unknown gene.
- S-Adenosyl-L-methionine + trans-Aconitate <-> S-Adenosyl-homocysteine + (E)-3-(Methoxycarbonyl)pent-2-enedioate in the cytosol_0. S adenosyl L methionine E prop 1 ene 1 2 3 tricarboxylate 2 O methyltransferase (EC 2.1.1.144), encoded by Pseudomonas_E_sp._S3_bc03__testmultiplegenomes.RAST.CDS.1332 or Pseudomonas_E_sp._S3_bc03__testmultiplegenomes.RAST.CDS.1386.
- NADH + H+ + Menaquinone 8 -> NAD + Menaquinol 8 in the cytosol_0. NADH dehydrogenase (menaquinone-8 & 0 protons) (EC 1.6.5.3), encoded by Pseudomonas_E_sp._S3_bc03__testmultiplegenomes.RAST.CDS.3704 or Pseudomonas_E_sp._S3_bc03__testmultiplegenomes.RAST.CDS.303.
- L-Malate + Menaquinone 8 -> Oxaloacetate + Menaquinol 8 in the cytosol_0. Malate dehydrogenase (menaquinone 8 as acceptor) (EC 1.1.99.16), encoded by Pseudomonas_E_sp._S3_bc03__testmultiplegenomes.RAST.CDS.430 or Pseudomonas_E_sp._S3_bc03__testmultiplegenomes.RAST.CDS.3826.
- Glycolate + Menaquinone 8 -> Glyoxalate + Menaquinol 8 in the cytosol_0. Glycolate oxidase, encoded by Pseudomonas_E_sp._S3_bc03__testmultiplegenomes.RAST.CDS.472 and Pseudomonas_E_sp._S3_bc03__testmultiplegenomes.RAST.CDS.474 and Pseudomonas_E_sp._S3_bc03__testmultiplegenomes.RAST.CDS.473.
- S-Dihydroorotate + Menaquinone 8 -> Orotate + Menaquinol 8 in the cytosol_0. dihydroorotic acid (menaquinone-8) (EC 1.3.3.1), encoded by Pseudomonas_E_sp._S3_bc03__testmultiplegenomes.RAST.CDS.822.
- 35.5403 H2O + 0.00280616 ACP + Protein biosynthesis + 0.0188066 dCTP + 0.285438 L-Lysine + 0.00280616 Tetrahydrofolate + 0.00280616 Ubiquinone-8 + 0.00280616 Calomide + 0.00280616 Sulfate + 0.00280616 Mg + 0.0132319 TTP + 0.00280616 Putrescine + 0.0188066 dGTP + 0.00280616 NAD + 0.00280616 Riboflavin + 0.50987 Glycine + 0.219088 L-Glutamate + 0.120677 L-Tyrosine + DNA replication + 0.00280616 Siroheme + 0.00280616 Fe2+ + 0.375389 L-Leucine + 0.241799 L-Isoleucine + 0.00280616 GSH + 0.00280616 FAD + RNA transcription + 0.00280616 5-Methyltetrahydrofolate + 0.00280616 BIOT + 0.00280616 Cu2+ + 0.0311453 Phosphatidylglycerol dioctadecanoyl + 0.00280616 10-Formyltetrahydrofolate + 0.427934 L-Alanine + 0.00280616 Co2+ + 0.00280616 UDP-N-acetylglucosamine + 0.184355 L-Proline + 0.00280616 FMN + 0.135407 GTP + 0.179456 L-Serine + 0.352233 L-Valine + 0.00280616 Ca2+ + 0.0250106 core oligosaccharide lipid A + 0.00280616 CoA + 0.0472019 L-Tryptophan + 0.00280616 TPP + 0.00280616 fe3 + 0.00280616 Menaquinone 8 + 0.00280616 NADP + 0.154519 L-Phenylalanine + 0.127801 L-Methionine + 0.219088 L-Glutamine + 0.0311453 Stearoylcardiolipin (B. subtilis) + 0.0792636 L-Histidine + 0.00280616 2-Demethylmenaquinone 8 + 0.00280616 Zn2+ + 0.00280616 Mn2+ + 0.200831 L-Asparagine + 0.0250106 Peptidoglycan polymer (n subunits) + 40.1102 ATP + 0.246697 L-Arginine + 0.211073 L-Threonine + 0.00280616 Cl- + 0.0908319 UTP + 0.0132319 dATP + 0.00280616 Pyridoxal phosphate + 0.0311453 phosphatidylethanolamine dioctadecanoyl + 0.0841036 CTP + 0.00280616 Heme + 0.00280616 Spermidine + 0.0761465 L-Cysteine + 0.200831 L-Aspartate + 0.00280616 K+ + 0.00280616 S-Adenosyl-L-methionine + 0.0250106 Bactoprenyl diphosphate -> Biomass + 40 ADP + 0.0250106 Peptidoglycan polymer (n-1 subunits) + 39.9972 Phosphate + 0.00280616 apo-ACP + 0.484595 PPi + 0.00280616 Cobinamide + 40 H+ + 0.00280616 Dimethylbenzimidazole in the cytosol_0. GramNegativeBiomass auto biomass, no gene assigned.
- Undecaprenyl-diphospho-N-acetylmuramoyl--N-acetylglucosamine-L-ala-D-glu-meso-2-6-diaminopimeloyl-D-ala-D-ala + Peptidoglycan polymer (n-1 subunits) <-> Bactoprenyl diphosphate + Peptidoglycan polymer (n subunits) in the cytosol_0. Peptidoglycan subunit synthesis, encoded by Pseudomonas_E_sp._S3_bc03__testmultiplegenomes.RAST.CDS.3746 or Pseudomonas_E_sp._S3_bc03__testmultiplegenomes.RAST.CDS.2306 or Pseudomonas_E_sp._S3_bc03__testmultiplegenomes.RAST.CDS.5840.
- Glycerol-3-phosphate + CDP-1,2-diisopentadecanoylglycerol <-> CMP + Diisopentadecanoylphosphatidylglycerophosphate in the cytosol_0. isopentadecanoyl-CDPdiacylglycerol:sn-glycerol-3-phosphate 3-phosphatidyltransferase (EC 2.7.8.5), encoded by Pseudomonas_E_sp._S3_bc03__testmultiplegenomes.RAST.CDS.6052.
- H2O + Diisopentadecanoylphosphatidylglycerophosphate -> Phosphate + H+ + Diisopentadecanoylphosphatidylglycerol in the cytosol_0. isopentadecanoyl-Phosphatidylglycerophosphate phosphohydrolase (EC 3.1.3.27), encoded by Pseudomonas_E_sp._S3_bc03__testmultiplegenomes.RAST.CDS.3514.
- Glycerol-3-phosphate + fa4coa -> CoA + 1-anteisopentadecanoyl-sn-glycerol 3-phosphate in the cytosol_0. anteisopentadecanoyl-glycerol-3-phosphate O-acyltransferase (EC 2.3.1.15), encoded by Pseudomonas_E_sp._S3_bc03__testmultiplegenomes.RAST.CDS.1576.
- Glycerol-3-phosphate + fa11coa -> CoA + 1-isoheptadecanoyl-sn-glycerol 3-phosphate in the cytosol_0. isoheptadecanoyl-glycerol-3-phosphate O-acyltransferase (EC 2.3.1.15), encoded by Pseudomonas_E_sp._S3_bc03__testmultiplegenomes.RAST.CDS.1576.
- H2O + 2-dodecanoyl-sn-glycerol 3-phosphate <-> 2 H+ + Glycerol-3-phosphate + ddca in the cytosol_0. Lysophospholipase L2 (2-acylglycerophosphotidate, n-C12:0) (EC 3.1.1.5), encoded by Pseudomonas_E_sp._S3_bc03__testmultiplegenomes.RAST.CDS.4255 or Pseudomonas_E_sp._S3_bc03__testmultiplegenomes.RAST.CDS.3117 or Pseudomonas_E_sp._S3_bc03__testmultiplegenomes.RAST.CDS.3118.
- H2O + 1-dodecanoyl-sn-glycerol 3-phosphate <-> H+ + Glycerol-3-phosphate + ddca in the cytosol_0. Lysophospholipase L1 (2-acylglycerophosphotidate, n-C12:0) (periplasm) (EC 3.1.1.5), encoded by Pseudomonas_E_sp._S3_bc03__testmultiplegenomes.RAST.CDS.4255 or Pseudomonas_E_sp._S3_bc03__testmultiplegenomes.RAST.CDS.3117 or Pseudomonas_E_sp._S3_bc03__testmultiplegenomes.RAST.CDS.3118.
- H2O + 2-octadec-11-enoyl-sn-glycerol 3-phosphate <-> 2 H+ + Glycerol-3-phosphate + octadecenoate in the cytosol_0. Lysophospholipase L2 (2-acylglycerophosphotidate, n-C18:1) (EC 3.1.1.5), encoded by Pseudomonas_E_sp._S3_bc03__testmultiplegenomes.RAST.CDS.3117 or Pseudomonas_E_sp._S3_bc03__testmultiplegenomes.RAST.CDS.4255 or Pseudomonas_E_sp._S3_bc03__testmultiplegenomes.RAST.CDS.3118.
- H2O + 1-octadec-11-enoyl-sn-glycerol 3-phosphate <-> 2 H+ + Glycerol-3-phosphate + octadecenoate in the cytosol_0. Lysophospholipase L1 (2-acylglycerophosphotidate, n-C18:1) (periplasm) (EC 3.1.1.5), encoded by Pseudomonas_E_sp._S3_bc03__testmultiplegenomes.RAST.CDS.4255 or Pseudomonas_E_sp._S3_bc03__testmultiplegenomes.RAST.CDS.3117 or Pseudomonas_E_sp._S3_bc03__testmultiplegenomes.RAST.CDS.3118.
- Glycerol-3-phosphate + CDP-1,2-dianteisopentadecanoylglycerol <-> CMP + Dianteisopentadecanoylphosphatidylglycerophosphate in the cytosol_0. anteisopentadecanoyl-CDPdiacylglycerol:sn-glycerol-3-phosphate 3-phosphatidyltransferase (EC 2.7.8.5), encoded by Pseudomonas_E_sp._S3_bc03__testmultiplegenomes.RAST.CDS.6052.
- H2O + Dianteisopentadecanoylphosphatidylglycerophosphate -> Phosphate + H+ + Dianteisopentadecanoylphosphatidylglycerol in the cytosol_0. anteisopentadecanoyl-Phosphatidylglycerophosphate phosphohydrolase (EC 3.1.3.27), encoded by Pseudomonas_E_sp._S3_bc03__testmultiplegenomes.RAST.CDS.3514.
- H+ + Glycerol-3-phosphate + Octadecanoyl-ACP -> ACP + 1-octadecanoyl-sn-glycerol 3-phosphate in the cytosol_0. glycerol-3-phosphate acyltransferase (C18:0) (EC 2.3.1.15), encoded by Pseudomonas_E_sp._S3_bc03__testmultiplegenomes.RAST.CDS.1576.
- CoA + H+ + Octodecanoyl-ACP <-> strcoa + ACP in the cytosol_0. stearyl-ACP:[acyl-carrier-protein] transferase (EC 2.3.1.3), encoded by Pseudomonas_E_sp._S3_bc03__testmultiplegenomes.RAST.CDS.3202 or Pseudomonas_E_sp._S3_bc03__testmultiplegenomes.RAST.CDS.4580.
- ATP + ACP + hexadecenoate -> PPi + AMP + 2 H+ + Hexadecenoyl-ACP in the cytosol_0. acyl-[acyl-carrier-protein] synthetase  (n-C16:1) (EC 6.2.1.20), encoded by Pseudomonas_E_sp._S3_bc03__testmultiplegenomes.RAST.CDS.952 or (Pseudomonas_E_sp._S3_bc03__testmultiplegenomes.RAST.CDS.2256 or Pseudomonas_E_sp._S3_bc03__testmultiplegenomes.RAST.CDS.2257 or Pseudomonas_E_sp._S3_bc03__testmultiplegenomes.RAST.CDS.4582).
- 2 H+ + Glycerol-3-phosphate + Hexadecenoyl-ACP -> ACP + 1-hexadec-9-enoyl-sn-glycerol 3-phosphate in the cytosol_0. glycerol-3-phosphate acyltransferase (C16:1) (EC 2.3.1.15), encoded by Pseudomonas_E_sp._S3_bc03__testmultiplegenomes.RAST.CDS.1576.
- ATP + Palmitate + ACP -> PPi + AMP + 2 H+ + Palmitoyl-ACP in the cytosol_0. palmitate acyl carrier protein ligase (EC 6.2.1.20), encoded by Pseudomonas_E_sp._S3_bc03__testmultiplegenomes.RAST.CDS.952.
- 2 H+ + Glycerol-3-phosphate + Palmitoyl-ACP -> ACP + 1-hexadecanoyl-sn-glycerol 3-phosphate in the cytosol_0. glycerol-3-phosphate acyltransferase (C16:0) (EC 2.3.1.15), encoded by Pseudomonas_E_sp._S3_bc03__testmultiplegenomes.RAST.CDS.1576 or (Pseudomonas_E_sp._S3_bc03__testmultiplegenomes.RAST.CDS.4582 or Pseudomonas_E_sp._S3_bc03__testmultiplegenomes.RAST.CDS.2257 or Pseudomonas_E_sp._S3_bc03__testmultiplegenomes.RAST.CDS.2256).
- ATP + octanoate + ACP -> PPi + AMP + H+ + Octanoyl-ACP in the cytosol_0. acyl-[acyl-carrier-protein] synthetase  (n-C8:0) (EC 6.2.1.20, 6.2.1.47), encoded by Pseudomonas_E_sp._S3_bc03__testmultiplegenomes.RAST.CDS.952.
- ATP + ddca + ACP -> PPi + AMP + H+ + Dodecanoyl-ACP in the cytosol_0. laurate acyl carrier protein ligase (EC 6.2.1.20), encoded by (Pseudomonas_E_sp._S3_bc03__testmultiplegenomes.RAST.CDS.2256 or Pseudomonas_E_sp._S3_bc03__testmultiplegenomes.RAST.CDS.2257 or Pseudomonas_E_sp._S3_bc03__testmultiplegenomes.RAST.CDS.4582) or Pseudomonas_E_sp._S3_bc03__testmultiplegenomes.RAST.CDS.952.
- Glycerol-3-phosphate + Dodecanoyl-ACP -> ACP + 1-dodecanoyl-sn-glycerol 3-phosphate in the cytosol_0. glycerol-3-phosphate acyltransferase (C12:0) (EC 2.3.1.15), encoded by Pseudomonas_E_sp._S3_bc03__testmultiplegenomes.RAST.CDS.1576 or (Pseudomonas_E_sp._S3_bc03__testmultiplegenomes.RAST.CDS.4582 or Pseudomonas_E_sp._S3_bc03__testmultiplegenomes.RAST.CDS.2257 or Pseudomonas_E_sp._S3_bc03__testmultiplegenomes.RAST.CDS.2256).
- ATP + ACP + tetradecenoate -> PPi + AMP + 2 H+ + Tetradecenoyl-ACP in the cytosol_0. acyl-[acyl-carrier-protein] synthetase  (n-C14:1) (EC 6.2.1.20), encoded by Pseudomonas_E_sp._S3_bc03__testmultiplegenomes.RAST.CDS.2256 or Pseudomonas_E_sp._S3_bc03__testmultiplegenomes.RAST.CDS.2257 or Pseudomonas_E_sp._S3_bc03__testmultiplegenomes.RAST.CDS.4582.
- 2 H+ + Glycerol-3-phosphate + Tetradecenoyl-ACP -> ACP + 1-tetradec-7-enoyl-sn-glycerol 3-phosphate in the cytosol_0. glycerol-3-phosphate acyltransferase (C14:1) (EC 2.3.1.15), encoded by Pseudomonas_E_sp._S3_bc03__testmultiplegenomes.RAST.CDS.1576 or (Pseudomonas_E_sp._S3_bc03__testmultiplegenomes.RAST.CDS.2257 or Pseudomonas_E_sp._S3_bc03__testmultiplegenomes.RAST.CDS.4582 or Pseudomonas_E_sp._S3_bc03__testmultiplegenomes.RAST.CDS.2256).
- H2O + 1-tetradec-7-enoyl-sn-glycerol 3-phosphate -> 2 H+ + Glycerol-3-phosphate + tetradecenoate in the cytosol_0. Lysophospholipase L1 (2-acylglycerophosphotidate, n-C14:1) (periplasm) (EC 3.1.1.5), encoded by Pseudomonas_E_sp._S3_bc03__testmultiplegenomes.RAST.CDS.3118 or Pseudomonas_E_sp._S3_bc03__testmultiplegenomes.RAST.CDS.3117 or Pseudomonas_E_sp._S3_bc03__testmultiplegenomes.RAST.CDS.4255.
- Glycerol-3-phosphate + CDP-1,2-dihexadecanoylglycerol <-> CMP + Phosphatidylglycerophosphate dihexadecanoyl in the cytosol_0. Phosphatidylglycerol synthase (n-C16:0) (EC 2.7.8.5), encoded by Pseudomonas_E_sp._S3_bc03__testmultiplegenomes.RAST.CDS.6052.
- H2O + Phosphatidylglycerophosphate dihexadecanoyl -> Phosphate + H+ + Phosphatidylglycerol dihexadecanoyl in the cytosol_0. phosphatidylglycerol phosphate phosphatase (n-C16:0) (EC 3.1.3.27), encoded by Pseudomonas_E_sp._S3_bc03__testmultiplegenomes.RAST.CDS.3514.
- applipoprotein + Phosphatidylglycerol dihexadecanoyl <-> H+ + Lipoprotein + 2-Acyl-sn-glycero-3-phosphoglycerol hexadecanoyl in the cytosol_0. apolipoprotein N-acyltransferase (phosphatidylglycerol, periplasm), encoded by Pseudomonas_E_sp._S3_bc03__testmultiplegenomes.RAST.CDS.3573.
- applipoprotein + phosphatidylethanolamine dihexadecanoyl <-> H+ + Lipoprotein + 2-Acyl-sn-glycero-3-phosphoethanolamine (n-C16:0) in the cytosol_0. apolipoprotein N-acyltransferase (phosphatidylethanolamine, periplasm), encoded by Pseudomonas_E_sp._S3_bc03__testmultiplegenomes.RAST.CDS.3573.
- ATP + Palmitate + 2-Acyl-sn-glycero-3-phosphoethanolamine (n-C16:0) -> PPi + AMP + H+ + phosphatidylethanolamine dihexadecanoyl in the cytosol_0. 2-acyl-glycerophospho-ethanolamine acyltransferase (n-C16:0) (EC 2.3.1.40), encoded by Pseudomonas_E_sp._S3_bc03__testmultiplegenomes.RAST.CDS.952.
- ATP + Palmitate + 2-Acyl-sn-glycero-3-phosphoglycerol hexadecanoyl -> PPi + AMP + H+ + Phosphatidylglycerol dihexadecanoyl in the cytosol_0. 2-acyl-glycerophospho-glycerol acyltransferase (n-C16:0) (EC 2.3.1.40), encoded by Pseudomonas_E_sp._S3_bc03__testmultiplegenomes.RAST.CDS.952.
- H2O + 2-Acyl-sn-glycero-3-phosphoglycerol hexadecanoyl <-> H+ + Palmitate + Glycerophosphoglycerol in the cytosol_0. Lysophospholipase L2 (2-acylglycerophosphoglycerol, n-C16:0) (EC 3.1.1.5), encoded by Pseudomonas_E_sp._S3_bc03__testmultiplegenomes.RAST.CDS.3118 or Pseudomonas_E_sp._S3_bc03__testmultiplegenomes.RAST.CDS.4255 or Pseudomonas_E_sp._S3_bc03__testmultiplegenomes.RAST.CDS.3117.
- H2O + 2-hexadecanoyl-sn-glycerol 3-phosphate <-> 2 H+ + Glycerol-3-phosphate + Palmitate in the cytosol_0. Lysophospholipase L2 (2-acylglycerophosphotidate, n-C16:0) (EC 3.1.1.5), encoded by Pseudomonas_E_sp._S3_bc03__testmultiplegenomes.RAST.CDS.3118 or Pseudomonas_E_sp._S3_bc03__testmultiplegenomes.RAST.CDS.4255 or Pseudomonas_E_sp._S3_bc03__testmultiplegenomes.RAST.CDS.3117.
- Glycerol-3-phosphate + CDP-1,2-dioctadec-11-enoylglycerol <-> CMP + Phosphatidylglycerophosphate dioctadec-11-enoyl in the cytosol_0. Phosphatidylglycerol synthase (n-C18:1) (EC 2.7.8.5), encoded by Pseudomonas_E_sp._S3_bc03__testmultiplegenomes.RAST.CDS.6052.
- H2O + Phosphatidylglycerophosphate dioctadec-11-enoyl -> Phosphate + H+ + Phosphatidylglycerol dioctadec-11-enoyl in the cytosol_0. phosphatidylglycerol phosphate phosphatase (n-C18:1) (EC 3.1.3.27), encoded by Pseudomonas_E_sp._S3_bc03__testmultiplegenomes.RAST.CDS.3514.
- H2O + 2-octadecanoyl-sn-glycerol 3-phosphate <-> 2 H+ + Glycerol-3-phosphate + ocdca in the cytosol_0. Lysophospholipase L2 (2-acylglycerophosphotidate, n-C18:0) (EC 3.1.1.5), encoded by Pseudomonas_E_sp._S3_bc03__testmultiplegenomes.RAST.CDS.4255 or Pseudomonas_E_sp._S3_bc03__testmultiplegenomes.RAST.CDS.3117 or Pseudomonas_E_sp._S3_bc03__testmultiplegenomes.RAST.CDS.3118.
- Glycerol-3-phosphate + fa3coa -> CoA + 1-isopentadecanoyl-sn-glycerol 3-phosphate in the cytosol_0. isopentadecanoyl-glycerol-3-phosphate O-acyltransferase (EC 2.3.1.15), encoded by Pseudomonas_E_sp._S3_bc03__testmultiplegenomes.RAST.CDS.1576.
- H2O + 1-octadecanoyl-sn-glycerol 3-phosphate <-> H+ + Glycerol-3-phosphate + ocdca in the cytosol_0. Lysophospholipase L1 (2-acylglycerophosphotidate, n-C18:0) (periplasm) (EC 3.1.1.5), encoded by Pseudomonas_E_sp._S3_bc03__testmultiplegenomes.RAST.CDS.4255 or Pseudomonas_E_sp._S3_bc03__testmultiplegenomes.RAST.CDS.3117 or Pseudomonas_E_sp._S3_bc03__testmultiplegenomes.RAST.CDS.3118.
- Glycerol-3-phosphate + CDP-1,2-diisohexadecanoylglycerol <-> CMP + Diisohexadecanoylphosphatidylglycerophosphate in the cytosol_0. isohexadecanoyl-CDPdiacylglycerol:sn-glycerol-3-phosphate 3-phosphatidyltransferase (EC 2.7.8.5), encoded by Pseudomonas_E_sp._S3_bc03__testmultiplegenomes.RAST.CDS.6052.
- H2O + Diisohexadecanoylphosphatidylglycerophosphate -> Phosphate + H+ + Diisohexadecanoylphosphatidylglycerol in the cytosol_0. isohexadecanoyl-Phosphatidylglycerophosphate phosphohydrolase (EC 3.1.3.27), encoded by Pseudomonas_E_sp._S3_bc03__testmultiplegenomes.RAST.CDS.3514.
- H2O + 2-hexadec-9-enoyl-sn-glycerol 3-phosphate <-> 2 H+ + Glycerol-3-phosphate + hexadecenoate in the cytosol_0. Lysophospholipase L2 (2-acylglycerophosphotidate, n-C16:1) (EC 3.1.1.5), encoded by Pseudomonas_E_sp._S3_bc03__testmultiplegenomes.RAST.CDS.4255 or Pseudomonas_E_sp._S3_bc03__testmultiplegenomes.RAST.CDS.3117 or Pseudomonas_E_sp._S3_bc03__testmultiplegenomes.RAST.CDS.3118.
- Glycerol-3-phosphate + CDP-1,2-dioctadecanoylglycerol <-> CMP + Phosphatidylglycerophosphate dioctadecanoyl in the cytosol_0. Phosphatidylglycerol synthase (n-C18:0) (EC 2.7.8.5), encoded by Pseudomonas_E_sp._S3_bc03__testmultiplegenomes.RAST.CDS.6052.
- H2O + Phosphatidylglycerophosphate dioctadecanoyl -> Phosphate + H+ + Phosphatidylglycerol dioctadecanoyl in the cytosol_0. phosphatidylglycerol phosphate phosphatase (n-C18:0) (EC 3.1.3.27), encoded by Pseudomonas_E_sp._S3_bc03__testmultiplegenomes.RAST.CDS.3514.
- 2 Phosphatidylglycerol dioctadecanoyl -> Glycerol + Stearoylcardiolipin (B. subtilis) in the cytosol_0. stearoyl-cardiolipin synthase, encoded by unknown gene.
- Glycerol-3-phosphate + Myristoyl-ACP -> ACP + 1-tetradecanoyl-sn-glycerol 3-phosphate in the cytosol_0. glycerol-3-phosphate acyltransferase (C14:0) (EC 2.3.1.15), encoded by Pseudomonas_E_sp._S3_bc03__testmultiplegenomes.RAST.CDS.1576.
- H+ + Myristoyl-ACP + 1-tetradecanoyl-sn-glycerol 3-phosphate -> ACP + 1,2-ditetradecanoyl-sn-glycerol 3-phosphate in the cytosol_0. 1-tetradecanoyl-sn-glycerol 3-phosphate O-acyltransferase (n-C14:0) (EC 2.3.1.51), encoded by Pseudomonas_E_sp._S3_bc03__testmultiplegenomes.RAST.CDS.1375 or Pseudomonas_E_sp._S3_bc03__testmultiplegenomes.RAST.CDS.870 or Pseudomonas_E_sp._S3_bc03__testmultiplegenomes.RAST.CDS.2694.
- CTP + 1,2-ditetradecanoyl-sn-glycerol 3-phosphate -> PPi + H+ + CDP-1,2-ditetradecanoylglycerol in the cytosol_0. CDP-diacylglycerol synthetase (n-C14:0) (EC 2.7.7.41), encoded by Pseudomonas_E_sp._S3_bc03__testmultiplegenomes.RAST.CDS.1554.
- L-Serine + CDP-1,2-ditetradecanoylglycerol -> CMP + 2 H+ + phosphatidylserine ditetradecanoyl in the cytosol_0. Phosphatidylserine syntase (n-C14:0) (EC 2.7.8.8), encoded by Pseudomonas_E_sp._S3_bc03__testmultiplegenomes.RAST.CDS.5979 or Pseudomonas_E_sp._S3_bc03__testmultiplegenomes.RAST.CDS.3754.
- 2 H+ + phosphatidylserine ditetradecanoyl -> CO2 + phosphatidylethanolamine ditetradecanoyl in the cytosol_0. Phosphatidylserine decarboxylase (n-C14:0) (EC 4.1.1.65), encoded by Pseudomonas_E_sp._S3_bc03__testmultiplegenomes.RAST.CDS.2178.
- Glycerol-3-phosphate + CDP-1,2-ditetradecanoylglycerol <-> CMP + Phosphatidylglycerophosphate ditetradecanoyl in the cytosol_0. Phosphatidylglycerol synthase (n-C14:0) (EC 2.7.8.5), encoded by Pseudomonas_E_sp._S3_bc03__testmultiplegenomes.RAST.CDS.6052.
- H2O + Phosphatidylglycerophosphate ditetradecanoyl -> Phosphate + H+ + Phosphatidylglycerol ditetradecanoyl in the cytosol_0. phosphatidylglycerol phosphate phosphatase (n-C14:0) (EC 3.1.3.27), encoded by Pseudomonas_E_sp._S3_bc03__testmultiplegenomes.RAST.CDS.3514.
- H2O + 1-tetradecanoyl-sn-glycerol 3-phosphate <-> H+ + Glycerol-3-phosphate + Myristic acid in the cytosol_0. Lysophospholipase L1 (2-acylglycerophosphotidate, n-C14:0) (periplasm) (EC 3.1.1.5), encoded by Pseudomonas_E_sp._S3_bc03__testmultiplegenomes.RAST.CDS.3117 or Pseudomonas_E_sp._S3_bc03__testmultiplegenomes.RAST.CDS.4255 or Pseudomonas_E_sp._S3_bc03__testmultiplegenomes.RAST.CDS.3118.
- Glycerol-3-phosphate + fa1coa -> CoA + 1-isotetradecanoyl-sn-glycerol 3-phosphate in the cytosol_0. isotetradecanoyl-glycerol-3-phosphate O-acyltransferase (EC 2.3.1.15), encoded by Pseudomonas_E_sp._S3_bc03__testmultiplegenomes.RAST.CDS.1576.
- Glycerol-3-phosphate + Myristoyl-CoA -> CoA + 1-tetradecanoyl-sn-glycerol 3-phosphate in the cytosol_0. myristoyl-glycerol-3-phosphate O-acyltransferase (EC 2.3.1.15), encoded by Pseudomonas_E_sp._S3_bc03__testmultiplegenomes.RAST.CDS.1576.
- 2 H+ + Glycerol-3-phosphate + Octadecenoyl-ACP -> ACP + 1-octadec-11-enoyl-sn-glycerol 3-phosphate in the cytosol_0. glycerol-3-phosphate acyltransferase (C18:1) (EC 2.3.1.15), encoded by Pseudomonas_E_sp._S3_bc03__testmultiplegenomes.RAST.CDS.1576.
- H+ + Octadecenoyl-ACP + 1-octadec-11-enoyl-sn-glycerol 3-phosphate -> ACP + 1,2-dioctadec-11-enoyl-sn-glycerol 3-phosphate in the cytosol_0. 1-octadec-7-enoyl-sn-glycerol 3-phosphate O-acyltransferase (n-C18:1) (EC 2.3.1.51), encoded by Pseudomonas_E_sp._S3_bc03__testmultiplegenomes.RAST.CDS.1375 or Pseudomonas_E_sp._S3_bc03__testmultiplegenomes.RAST.CDS.870 or Pseudomonas_E_sp._S3_bc03__testmultiplegenomes.RAST.CDS.2694.
- ATP + 1,2-Diacyl-sn-glycerol dioctadec-11-enoyl <-> ADP + 1,2-dioctadec-11-enoyl-sn-glycerol 3-phosphate in the cytosol_0. diacylglycerol kinase (n-C18:1) (EC 2.7.1.107), encoded by Pseudomonas_E_sp._S3_bc03__testmultiplegenomes.RAST.CDS.1483.
- CTP + 1,2-dioctadec-11-enoyl-sn-glycerol 3-phosphate -> PPi + H+ + CDP-1,2-dioctadec-11-enoylglycerol in the cytosol_0. CDP-diacylglycerol synthetase (n-C18:1) (EC 2.7.7.41), encoded by Pseudomonas_E_sp._S3_bc03__testmultiplegenomes.RAST.CDS.1554.
- L-Serine + CDP-1,2-dioctadec-11-enoylglycerol -> CMP + 2 H+ + phosphatidylserine dioctadec-11-enoyl in the cytosol_0. Phosphatidylserine syntase (n-C18:1) (EC 2.7.8.8), encoded by Pseudomonas_E_sp._S3_bc03__testmultiplegenomes.RAST.CDS.5979 or Pseudomonas_E_sp._S3_bc03__testmultiplegenomes.RAST.CDS.3754.
- 2 H+ + phosphatidylserine dioctadec-11-enoyl -> CO2 + phosphatidylethanolamine dioctadec-11-enoyl in the cytosol_0. Phosphatidylserine decarboxylase (n-C18:1) (EC 4.1.1.65), encoded by Pseudomonas_E_sp._S3_bc03__testmultiplegenomes.RAST.CDS.2178.
- Glycerol-3-phosphate + CDP-1,2-ditetradec-7-enoylglycerol <-> CMP + Phosphatidylglycerophosphate ditetradec-7-enoyl in the cytosol_0. Phosphatidylglycerol synthase (n-C14:1) (EC 2.7.8.5), encoded by Pseudomonas_E_sp._S3_bc03__testmultiplegenomes.RAST.CDS.6052.
- H2O + Phosphatidylglycerophosphate ditetradec-7-enoyl -> Phosphate + H+ + Phosphatidylglycerol ditetradec-7-enoyl in the cytosol_0. phosphatidylglycerol phosphate phosphatase (n-C14:1) (EC 3.1.3.27), encoded by Pseudomonas_E_sp._S3_bc03__testmultiplegenomes.RAST.CDS.3514.
- H2O + 2-tetradecanoyl-sn-glycerol 3-phosphate <-> 2 H+ + Glycerol-3-phosphate + Myristic acid in the cytosol_0. Lysophospholipase L2 (2-acylglycerophosphotidate, n-C14:0) (EC 3.1.1.5), encoded by Pseudomonas_E_sp._S3_bc03__testmultiplegenomes.RAST.CDS.3118 or Pseudomonas_E_sp._S3_bc03__testmultiplegenomes.RAST.CDS.3117 or Pseudomonas_E_sp._S3_bc03__testmultiplegenomes.RAST.CDS.4255.
- H2O + Glycerophosphoserine <-> L-Serine + H+ + Glycerol-3-phosphate in the cytosol_0. Glycerophosphodiester phosphodiesterase (Glycerophosphoserine) (EC 3.1.4.46), encoded by Pseudomonas_E_sp._S3_bc03__testmultiplegenomes.RAST.CDS.4890.
- L-Serine + CDP-1,2-diisohexadecanoylglycerol -> CMP + 2 H+ + Diisohexadecanoylphosphatidylserine in the cytosol_0. isohexadecanoyl-CDPdiacylglycerol-serine O-phosphatidyltransferase (EC 2.7.8.8), encoded by Pseudomonas_E_sp._S3_bc03__testmultiplegenomes.RAST.CDS.5979 or Pseudomonas_E_sp._S3_bc03__testmultiplegenomes.RAST.CDS.3754.
- 2 H+ + Diisohexadecanoylphosphatidylserine -> CO2 + Diisohexadecanoylphosphatidylethanolamine in the cytosol_0. isohexadecanoyl-phosphatidylserine decarboxylase (EC 4.1.1.65), encoded by Pseudomonas_E_sp._S3_bc03__testmultiplegenomes.RAST.CDS.2178.
- L-Serine + CDP-1,2-diisotetradecanoylglycerol -> CMP + 2 H+ + Diisotetradecanoylphosphatidylserine in the cytosol_0. isotetradecanoyl-CDPdiacylglycerol-serine O-phosphatidyltransferase (EC 2.7.8.8), encoded by Pseudomonas_E_sp._S3_bc03__testmultiplegenomes.RAST.CDS.3754 or Pseudomonas_E_sp._S3_bc03__testmultiplegenomes.RAST.CDS.5979.
- 2 H+ + Diisotetradecanoylphosphatidylserine -> CO2 + Diisotetradecanoylphosphatidylethanolamine in the cytosol_0. isotetradecanoyl-phosphatidylserine decarboxylase (EC 4.1.1.65), encoded by Pseudomonas_E_sp._S3_bc03__testmultiplegenomes.RAST.CDS.2178.
- L-Serine + Homocysteine <-> H2O + Cystathionine in the cytosol_0. L-Serine hydro-lyase (adding homocysteine) (EC 4.2.1.22), encoded by Pseudomonas_E_sp._S3_bc03__testmultiplegenomes.RAST.CDS.265.
- H2O + Cystathionine -> NH3 + Pyruvate + Homocysteine in the cytosol_0. Cystathionine L-homocysteine-lyase (deaminating) (EC 4.4.1.8), encoded by Pseudomonas_E_sp._S3_bc03__testmultiplegenomes.RAST.CDS.5810.
- Pyruvate + UTP -> UDP + Phosphoenolpyruvate + H+ in the cytosol_0. UTP pyruvate 2 O phosphotransferase (EC 2.7.1.40), encoded by Pseudomonas_E_sp._S3_bc03__testmultiplegenomes.RAST.CDS.4145 or Pseudomonas_E_sp._S3_bc03__testmultiplegenomes.RAST.CDS.1046.
- Pyruvate + CTP -> Phosphoenolpyruvate + H+ + CDP in the cytosol_0. CTP pyruvate 2 O phosphotransferase (EC 2.7.1.40), encoded by Pseudomonas_E_sp._S3_bc03__testmultiplegenomes.RAST.CDS.4145 or Pseudomonas_E_sp._S3_bc03__testmultiplegenomes.RAST.CDS.1046.
- L-Serine + CDP-1,2-dihexadec-9-enoylglycerol -> CMP + 2 H+ + phosphatidylserine dihexadec-9-enoyl in the cytosol_0. Phosphatidylserine syntase (n-C16:1) (EC 2.7.8.8), encoded by Pseudomonas_E_sp._S3_bc03__testmultiplegenomes.RAST.CDS.3754 or Pseudomonas_E_sp._S3_bc03__testmultiplegenomes.RAST.CDS.5979.
- 2 H+ + phosphatidylserine dihexadec-9-enoyl -> CO2 + phosphatidylethanolamine dihexadec-9enoyl in the cytosol_0. Phosphatidylserine decarboxylase (n-C16:1) (EC 4.1.1.65), encoded by Pseudomonas_E_sp._S3_bc03__testmultiplegenomes.RAST.CDS.2178.
- L-Serine + CDP-1,2-dianteisopentadecanoylglycerol -> CMP + 2 H+ + Dianteisopentadecanoylphosphatidylserine in the cytosol_0. anteisopentadecanoyl-CDPdiacylglycerol-serine O-phosphatidyltransferase (EC 2.7.8.8), encoded by Pseudomonas_E_sp._S3_bc03__testmultiplegenomes.RAST.CDS.5979 or Pseudomonas_E_sp._S3_bc03__testmultiplegenomes.RAST.CDS.3754.
- 2 H+ + Dianteisopentadecanoylphosphatidylserine -> CO2 + Dianteisopentadecanoylphosphatidylethanolamine in the cytosol_0. anteisopentadecanoyl-phosphatidylserine decarboxylase (EC 4.1.1.65), encoded by Pseudomonas_E_sp._S3_bc03__testmultiplegenomes.RAST.CDS.2178.
- L-Serine + CDP-1,2-dianteisoheptadecanoylglycerol -> CMP + 2 H+ + Dianteisoheptadecanoylphosphatidylserine in the cytosol_0. anteisoheptadecanoyl-CDPdiacylglycerol-serine O-phosphatidyltransferase (EC 2.7.8.8), encoded by Pseudomonas_E_sp._S3_bc03__testmultiplegenomes.RAST.CDS.3754 or Pseudomonas_E_sp._S3_bc03__testmultiplegenomes.RAST.CDS.5979.
- 2 H+ + Dianteisoheptadecanoylphosphatidylserine -> CO2 + Dianteisoheptadecanoylphosphatidylethanolamine in the cytosol_0. anteisoheptadecanoyl-phosphatidylserine decarboxylase (EC 4.1.1.65), encoded by Pseudomonas_E_sp._S3_bc03__testmultiplegenomes.RAST.CDS.2178.
- L-Serine + CDP-1,2-dioctadecanoylglycerol -> CMP + 2 H+ + phosphatidylserine dioctadecanoyl in the cytosol_0. Phosphatidylserine syntase (n-C18:0) (EC 2.7.8.8), encoded by Pseudomonas_E_sp._S3_bc03__testmultiplegenomes.RAST.CDS.5979 or Pseudomonas_E_sp._S3_bc03__testmultiplegenomes.RAST.CDS.3754.
- 2 H+ + phosphatidylserine dioctadecanoyl -> CO2 + phosphatidylethanolamine dioctadecanoyl in the cytosol_0. Phosphatidylserine decarboxylase (n-C18:0) (EC 4.1.1.65), encoded by Pseudomonas_E_sp._S3_bc03__testmultiplegenomes.RAST.CDS.2178.
- L-Serine + CDP-1,2-didodecanoylglycerol -> CMP + 2 H+ + phosphatidylserine didodecanoyl in the cytosol_0. Phosphatidylserine syntase (n-C12:0) (EC 2.7.8.8), encoded by Pseudomonas_E_sp._S3_bc03__testmultiplegenomes.RAST.CDS.5979 or Pseudomonas_E_sp._S3_bc03__testmultiplegenomes.RAST.CDS.3754.
- 2 H+ + phosphatidylserine didodecanoyl -> CO2 + phosphatidylethanolamine didodecanoyl in the cytosol_0. Phosphatidylserine decarboxylase (n-C12:0) (EC 4.1.1.65), encoded by Pseudomonas_E_sp._S3_bc03__testmultiplegenomes.RAST.CDS.2178.
- L-Serine + CDP-1,2-diisopentadecanoylglycerol -> CMP + 2 H+ + Diisopentadecanoylphosphatidylserine in the cytosol_0. isopentadecanoyl-CDPdiacylglycerol-serine O-phosphatidyltransferase (EC 2.7.8.8), encoded by Pseudomonas_E_sp._S3_bc03__testmultiplegenomes.RAST.CDS.5979 or Pseudomonas_E_sp._S3_bc03__testmultiplegenomes.RAST.CDS.3754.
- 2 H+ + Diisopentadecanoylphosphatidylserine -> CO2 + Diisopentadecanoylphosphatidylethanolamine in the cytosol_0. isopentadecanoyl-phosphatidylserine decarboxylase (EC 4.1.1.65), encoded by Pseudomonas_E_sp._S3_bc03__testmultiplegenomes.RAST.CDS.2178.
- L-Serine + CDP-1,2-diisoheptadecanoylglycerol -> CMP + 2 H+ + Diisoheptadecanoylphosphatidylserine in the cytosol_0. isoheptadecanoyl-CDPdiacylglycerol-serine O-phosphatidyltransferase (EC 2.7.8.8), encoded by Pseudomonas_E_sp._S3_bc03__testmultiplegenomes.RAST.CDS.3754 or Pseudomonas_E_sp._S3_bc03__testmultiplegenomes.RAST.CDS.5979.
- 2 H+ + Diisoheptadecanoylphosphatidylserine -> CO2 + Diisoheptadecanoylphosphatidylethanolamine in the cytosol_0. isoheptadecanoyl-phosphatidylserine decarboxylase (EC 4.1.1.65), encoded by Pseudomonas_E_sp._S3_bc03__testmultiplegenomes.RAST.CDS.2178.
- L-Serine + CDP-1,2-ditetradec-7-enoylglycerol -> CMP + 2 H+ + phosphatidylserine ditetradec-7-enoyl in the cytosol_0. Phosphatidylserine syntase (n-C14:1) (EC 2.7.8.8), encoded by Pseudomonas_E_sp._S3_bc03__testmultiplegenomes.RAST.CDS.3754 or Pseudomonas_E_sp._S3_bc03__testmultiplegenomes.RAST.CDS.5979.